SRR9206459.asm1 (Gibbons-Lab/2021_microbiome_course_data): Polyprenyl Metabolism
Organism: an organism or community that the file does not name
8 reactions and 4 genes.
The model file names no subsystems; reactions are grouped by the subsystem or pathway that their identifiers have in BiGG, VMH, KEGG or MetaCyc, so a group may be only a fragment of its pathway.

1. HMEDS
   2-C-methyl-D-erythritol 2,4-cyclodiphosphate + 2 Reduced ferredoxin => 2 Oxidized ferredoxin + H2O + Hmbpp c  (cytosol)
   Genes: k141_48_489

2. HMEDR
   2 H+ + Hmbpp c + NADH => H2O + Isopentenyl diphosphate + NAD+  (cytosol)
   Genes: k141_40_42

3. DCPDPS
   Farnesyl diphosphate + 7 Isopentenyl diphosphate => (E,E,E,E,E,E,E,Z,Z) Decaprenyl diphosphate + 7 Diphosphate  (cytosol)

4. UDPDPS2
   (E,E,E,E,E,E,E,Z,Z) Decaprenyl diphosphate + Isopentenyl diphosphate + H+ => Diphosphate + Undecaprenyl diphosphate  (cytosol)
   Genes: k141_34_16

5. Decaprenyl synthase, EC 2.5.1.91
   Farnesyl diphosphate + 7 Isopentenyl diphosphate => All trans Decaprenyl diphosphate + 7 Diphosphate  (cytosol)
   Genes: k141_34_16 or k141_50_297

6. Undecaprenyl-diphosphate synthase
   All trans Decaprenyl diphosphate + Isopentenyl diphosphate + H+ => Diphosphate + Undecaprenyl diphosphate  (cytosol)
   Genes: k141_34_16

7. IPDPUDCT
   Geranylgeranyl diphosphate + 7 Isopentenyl diphosphate + H+ => 7 Diphosphate + Undecaprenyl diphosphate  (cytosol)
   Genes: k141_34_16

8. 2C-methyl-D-erythritol 2,4 cyclodiphosphate dehydratase
   2-C-methyl-D-erythritol 2,4-cyclodiphosphate + H+ => 1-hydroxy-2-methyl-2-(E)-butenyl 4-diphosphate + H2O  (cytosol)
   Genes: k141_48_489

Genes: k141_34_16, k141_50_297, k141_40_42, k141_48_489